lipid IVA biosynthesis (H. pylori) in Phycisphaera mikurensis
Subsystem of Phycisphaera-mikurensis (paromita98/RECONSTRUCTION-OF-GENOME-SCALE-METABOLIC-MODEL), a genome-scale metabolic model of Phycisphaera mikurensis. It holds 6 reactions and 1 gene.

1. (R)-3-Hydroxytetradecanoly-[acyl-carrier-protein]:UDP-N-acetyl-glucosamine 3-O-(3-hydroxytetradecanoyl)transferase (rxn06729_c0), EC 2.3.1.129
   UDP-N-acetylglucosamine + HMA => UDP-3-O-(beta-hydroxymyristoyl)-N-acetylglucosamine + ACP  (cytosol)
   Genes: NC_017080_1_660812_660066

2. UDP-3-O-[(3R)-3-hydroxymyristoyl]-N-acetylglucosamine amidohydrolase (rxn03146_c0), EC 3.5.1.108
   H2O + UDP-3-O-(beta-hydroxymyristoyl)-N-acetylglucosamine <=> Acetate + UDP-3-O-(beta-hydroxymyristoyl)-D-glucosamine  (cytosol)

3. (3R)-3-hydroxymyristoyl-[acyl-carrier protein]:UDP-3-O-[(3R)-3-hydroxymyristoyl]-alpha-D-glucosamine N-acetyltransferase (rxn06723_c0), EC 2.3.1.191
   UDP-3-O-(beta-hydroxymyristoyl)-D-glucosamine + HMA => H+ + UDP-2,3-bis(3-hydroxytetradecanoyl)glucosamine + ACP  (cytosol)

4. UDP-2,3-bis[(3R)-3-hydroxymyristoyl]-alpha-D-glucosamine 2,3-bis[(3R)-3-hydroxymyristoyl]-beta-D-glucosaminyl 1-phosphate phosphohydrolase (rxn03130_c0), EC 3.6.1.54
   H2O + UDP-2,3-bis(3-hydroxytetradecanoyl)glucosamine => 2 H+ + UMP + Lipid X  (cytosol)

5. UDP-2,3-bis(3-hydroxytetradecanoyl)glucosamine:2,3-bis-(3-hydroxytetradecanoyl)-alpha-D-glucosaminyl-1-phosphate 2,3-bis(3-hydroxytetradecanoyl)-glucosaminyltransferase (rxn03159_c0), EC 2.4.1.182
   UDP-2,3-bis(3-hydroxytetradecanoyl)glucosamine + Lipid X <=> UDP + Lipid A disaccharide  (cytosol)

6. ATP:2,3,2',3'-tetrakis(3-hydroxytetradecanoyl)-D-glucosaminyl-beta-D-1,6-glucosaminyl-alpha-phosphate 4-O'-phosphotransferase (rxn03181_c0), EC 2.7.1.130
   ATP + Lipid A disaccharide => H+ + ADP + Lipid IV(A)  (cytosol)